SRR9220107.asm1 (Gibbons-Lab/2021_microbiome_course_data): Transport, solvent extrusion
Organism: an organism or community that the file does not name
18 reactions and 10 genes.
The model file names no subsystems; reactions are grouped by the subsystem or pathway that their identifiers have in BiGG, VMH, KEGG or MetaCyc, so a group may be only a fragment of its pathway.

1. Ampicilin  transport out via proton antiport TtgABC system  cytoplasmexternal (APCt5)
   Ampicillin [cytosol] + H+ [periplasm] → Ampicillin [extracellular space] + H+ [cytosol]
   Genes: (k141_144_10 and k141_227_17 and k141_227_18) or (k141_52_28 and k141_52_29 and k141_52_30)

2. Ampicilin  transport out via proton antiport TtgABC system  periplasmexternal (APCt6)
   Ampicillin [periplasm] + H+ [periplasm] → Ampicillin [extracellular space] + H+ [cytosol]
   Genes: (k141_144_10 and k141_227_17 and k141_227_18) or (k141_52_28 and k141_52_29 and k141_52_30)

3. Chloramphenicol extrusion (CMt2ex)
   Chloramphenicol [cytosol] + H+ [periplasm] → Chloramphenicol [extracellular space] + H+ [cytosol]
   Genes: (k141_144_10 and k141_227_17 and k141_227_18) or (k141_52_28 and k141_52_29 and k141_52_30)

4. Chloramphenicol extrusion via ABC system (CMtexabc)
   ATP [cytosol] + Chloramphenicol [cytosol] + H2O [cytosol] → ADP [cytosol] + Chloramphenicol [extracellular space] + H+ [cytosol] + Phosphate [cytosol]
   Genes: k141_247_10

5. Formaldehyde extrusion pump (FALDep)
   Formaldehyde [cytosol] + H+ [periplasm] → Formaldehyde [extracellular space] + H+ [cytosol]
   Genes: k141_121_18 and k141_227_18

6. Formaldehyde extrusion  pp (FALDtpp2)
   Formaldehyde [cytosol] + H+ [periplasm] → Formaldehyde [periplasm] + H+ [cytosol]
   Genes: k141_104_19

7. Indole transport out via proton antiport  cytosolexternal (INDOLEt5)
   H+ [periplasm] + Indole [cytosol] → H+ [cytosol] + Indole [extracellular space]
   Genes: (k141_144_10 and k141_227_17 and k141_227_18) or (k141_52_28 and k141_52_29 and k141_52_30)

8. Indole transport out via proton antiport  periplasmexternal (INDOLEt6)
   H+ [periplasm] + Indole [periplasm] → H+ [cytosol] + Indole [extracellular space]
   Genes: (k141_144_10 and k141_227_17 and k141_227_18) or (k141_52_28 and k141_52_29 and k141_52_30)

9. M xylene  transport out via proton antiport  cytosolexternal (MXYLt5)
   H+ [periplasm] + M-Xylene [cytosol] → H+ [cytosol] + M-Xylene [extracellular space]
   Genes: (k141_144_10 and k141_227_17 and k141_227_18) or (k141_52_28 and k141_52_29 and k141_52_30)

10. M xylene transport out via proton antiport  periplasmexternal (MXYLt6)
   H+ [periplasm] + M-Xylene [periplasm] → H+ [cytosol] + M-Xylene [extracellular space]
   Genes: (k141_144_10 and k141_227_17 and k141_227_18) or (k141_52_28 and k141_52_29 and k141_52_30)

11. Phenylethanol extrusiont via ABC system (PEALtabc)
   ATP [cytosol] + H2O [cytosol] + Phenylethyl alcohol [cytosol] → ADP [cytosol] + H+ [cytosol] + Phenylethyl alcohol [extracellular space] + Phosphate [cytosol]
   Genes: k141_247_10

12. P xylene  transport out via proton antiport  cytosolexternal (PXYLt5)
   H+ [periplasm] + P-methyltoluene [cytosol] → H+ [cytosol] + P-methyltoluene [extracellular space]
   Genes: (k141_144_10 and k141_227_17 and k141_227_18) or (k141_52_28 and k141_52_29 and k141_52_30)

13. P xylene transport out via proton antiport  periplasmexternal (PXYLt6)
   H+ [periplasm] + P-methyltoluene [periplasm] → H+ [cytosol] + P-methyltoluene [extracellular space]
   Genes: (k141_144_10 and k141_227_17 and k141_227_18) or (k141_52_28 and k141_52_29 and k141_52_30)

14. Toluene  transport out via proton antiport  cytosolexternal (TOLt5)
   H+ [periplasm] + Toluene [cytosol] → H+ [cytosol] + Toluene [extracellular space]
   Genes: (k141_144_10 and k141_227_17 and k141_227_18) or (k141_52_28 and k141_52_29 and k141_52_30)

15. Toluene  transport out via proton antiport  cytosolperiplasm (TOLt7)
   H+ [periplasm] + Toluene [cytosol] → H+ [cytosol] + Toluene [periplasm]
   Genes: k141_249_40

16. Toluene transport out via proton antiport  periplasmexternal (TOLt6)
   H+ [periplasm] + Toluene [periplasm] → H+ [cytosol] + Toluene [extracellular space]
   Genes: (k141_144_10 and k141_227_17 and k141_227_18) or (k141_52_28 and k141_52_29 and k141_52_30)

17. Tetracycline transport via TtgABC  system (TTRCYCt5)
   H+ [periplasm] + Tetracycline [cytosol] → H+ [cytosol] + Tetracycline [extracellular space]
   Genes: (k141_144_10 and k141_227_17 and k141_227_18) or (k141_52_28 and k141_52_29 and k141_52_30)

18. Tetracycline Efflux  MSF (TTRCYCt7pp)
   H+ [periplasm] + Tetracycline [cytosol] → H+ [cytosol] + Tetracycline [periplasm]
   Genes: k141_249_40

Genes: k141_144_10, k141_227_17, k141_227_18, k141_52_28, k141_52_29, k141_52_30, k141_247_10, k141_121_18, k141_104_19, k141_249_40